L_lactis_310 (DriesClose/Validation-PaRMMoSaHN): pyruvate fermentation to butanol I
Organism: an organism or community that the file does not name
10 reactions and 7 genes.

- 2 Acetyl-CoA <-> CoA + Acetoacetyl-CoA in the cytosol. Acetyl-CoA:acetyl-CoA C-acetyltransferase (EC 2.3.1.16, 2.3.1.9), encoded by MAHDIM_08525 or MAHDIM_10125.
- NADP + Ethanol <-> H+ + NADPH + Acetaldehyde in the cytosol. Ethanol:NADP+ oxidoreductase (EC 1.1.1.2), encoded by MAHDIM_12250.
- NADP + Glycerol <-> H+ + NADPH + D-Glyceraldehyde in the cytosol. Glycerol:NADP+ oxidoreductase (EC 1.1.1.2), encoded by MAHDIM_01965 or MAHDIM_02315 or MAHDIM_10890 or MAHDIM_12250.
- NAD + CoA + Butanal <-> H+ + NADH + Butyryl-CoA in the cytosol. butanal:NAD+ oxidoreductase (CoA-acylating) (EC 1.2.1.10), encoded by MAHDIM_12250.
- NADP + CoA + Butanal <-> H+ + NADPH + Butyryl-CoA in the cytosol. butanal:NADP+ oxidoreductase (CoA-acylating) (EC 1.2.1.57), encoded by MAHDIM_12250.
- Acetyl-CoA + Butyryl-CoA <-> CoA + 3-Oxohexanoyl-CoA in the cytosol. butanoyl-CoA:acetyl-CoA C-butanoyltransferase (EC 2.3.1.9, 2.3.1.16), encoded by MAHDIM_08525 or MAHDIM_10125.
- NADP + Tryptophol <-> H+ + NADPH + Indoleacetaldehyde in the cytosol. indole-3-ethanol:NADP+ oxidoreductase (EC 1.1.1.2), encoded by MAHDIM_12250.
- NADP + 6-Hydroxyhexanoate <-> H+ + NADPH + 6-Oxohexanoate in the cytosol. 6-Hydroxyhexanoate:NADP+ oxidoreductase (EC 1.1.1.2), encoded by MAHDIM_12250.
- H+ + CO2 + Acetyl-CoA + 2 Reducedferredoxin <-> Pyruvate + CoA + 2 Oxidizedferredoxin in the cytosol. pyruvate ferredoxin oxidoreductase (EC 1.2.7.1), no gene assigned.
- NAD + (2R)-3-hydroxy-2-methylpropanoate <-> H+ + NADH + (2S)-2-methyl-3-oxopropanoate in the cytosol. 3-Hydroxy-2-methylpropanoate:NAD+ oxidoreductase (EC 1.1.1.31), encoded by MAHDIM_12565.

Genes: MAHDIM_08525, MAHDIM_10125, MAHDIM_12250, MAHDIM_01965, MAHDIM_02315, MAHDIM_10890, MAHDIM_12565